Phosphatidylcholine Biosynthesis PC(20:1(13Z)/22:0) (SMP0063891, PW064899)

Organism: Arabidopsis thaliana
Category: Metabolic

Description
Phosphatidylcholines (PC) are a class of phospholipids that incorporate a phosphocholine headgroup into a diacylglycerol backbone. They are the most abundant phospholipid in eukaryotic cell membranes and has both structural and signalling roles. In eukaryotes, there exist two phosphatidylcholine biosynthesis pathways: the Kennedy pathway and the methylation pathway. The Kennedy pathway begins with the direct phosphorylation of free choline into phosphocholine followed by conversion into CDP-choline and subsequently phosphatidylcholine. It is the major synthesis route in animals. The methylation pathway involves the 3 successive methylations of phosphoethanolamine to form phosphocholine which is then funnelled into the Kennedy pathway to make phosphatidylcholine. In plants, phosphatidylcholine biosynthesis is implemented using a mix between the two pathways. An alternative of the methylation pathway uses phosphatidylethanolamine as a starting compound, but no enzyme has been found in Arabidopsis to catalyze the first methylation to form phosphatidyl-N-methylethanolamine. Many enzymes involved in this pathway are localized to the cell membrane but are not drawn as such for clarity. Instead, they are indicated with a dark green colour and appear to be free floating in the cytosol. The first reaction of the Kennedy pathway involves the membrane-localized enzyme choline/ethanolamine kinase catalyzing the conversion of choline into phosphocholine. Second, choline-phosphate cytidylyltransferase catalyzes the conversion of phosphocholine to CDP-choline. Last, choline/ethanolaminephosphotransferase, localized to the cell membrane, catalyzes phosphatidylcholine biosynthesis from CDP-choline. It requires either magnesium or manganese ions as cofactors. Note that phosphatidylcholine can be converted to either phosphocholine by a non-specific phospholipase or converted to choline by phospholipase D. Phosphocholine can also be converted to choline via phosphoethanolamine/phosphocholine phosphatase. The methylation pathway begins with serine decarboxylase catalyzing the biosynthesis of ethanolamine from serine. It requires pyridoxal 5'-phosphate as a cofactor. Next, choline/ethanolamine kinase, localized to the cell membrane, catalyzes the conversion of ethanolamine to phosphoethanolamine. Phosphoethanolamine N-methyltransferase (PEAMT), located in the cytosol, then catalyzes three sequential N-methylation steps to convert phosphoethanolamine to phosphocholine. PEAMT uses S-adenosyl-L-methionine as a methyl donor. Phosphocholine then enters the Kennedy pathway. Alternatively, in a subpathway parallel to the Kennedy pathway, phosphoethanolamine can be converted into phosphatidylethanolamine. Phosphatidylethanolamine is also synthesized from phosphatidylserine in the endoplasmic reticulum by phosphatidylserine decarboxylase. Note that phosphatidylethanolamine can be converted to either phosphoethanolamine by a non-specific phospholipase or converted to ethanolamine by phospholipase D. The two methylated intermediates N-methylethanolamine phosphate and N-dimethylethanolamine phosphate can also undergo reactions parallel to the Kennedy pathway to form the methylated intermediates of phosphatidylethanolamine (otherwise catalyzed by phosphatidyl-N-methylethanolamine N-methyltransferase, localized to the endoplasmic reticulum membrane, to form phosphatidylcholine).

Steps
1. PS(20:1(13Z)/22:0) => PE(20:1(13Z)/22:0) + Carbon dioxide; catalysed by phosphatidylserine decarboxylase proenzyme 3 (PSD3)
2. Transport: PE(20:1(13Z)/22:0) [Endoplasmic Reticulum] => PE(20:1(13Z)/22:0) [Cytoplasm]
3. Water + PE(20:1(13Z)/22:0) => Ethanolamine + PA(20:1(13Z)/22:0); catalysed by phospholipase D alpha (PLDALPHA1)
4. Ethanolamine + Adenosine triphosphate => Adenosine diphosphate + Hydrogen Ion + O-Phosphoethanolamine; catalysed by choline/ethanolamine kinase (CK1); EC 2.7.1.82
5. O-Phosphoethanolamine + S-Adenosylmethionine => S-Adenosylhomocysteine + Hydrogen Ion + N-methylethanolamine phosphate; catalysed by phosphoethanolamine N-methyltransferase 1 (XPL1); EC 2.1.1.103
6. N-methylethanolamine phosphate + S-Adenosylmethionine => S-Adenosylhomocysteine + Hydrogen Ion + N-dimethylethanolamine phosphate; catalysed by phosphoethanolamine N-methyltransferase 1 (XPL1); EC 2.1.1.103
7. N-dimethylethanolamine phosphate + S-Adenosylmethionine => S-Adenosylhomocysteine + Hydrogen Ion + Phosphorylcholine; catalysed by phosphoethanolamine N-methyltransferase 1 (XPL1)
8. Water + Phosphorylcholine => Choline + Pyrophosphate; catalysed by phosphoethanolamine/phosphocholine phosphatase (PEPC1); EC 3.1.3.75
9. Choline + Adenosine triphosphate => Adenosine diphosphate + Phosphorylcholine; catalysed by choline/ethanolamine kinase (CK1)
10. Cytidine triphosphate + Phosphorylcholine => CDP-Choline + Pyrophosphate; catalysed by choline-phosphate cytidylyltransferase 1 (CCT1); EC 2.7.7.15
11. Cytidine triphosphate + Hydrogen Ion + N-dimethylethanolamine phosphate => CDP-N-dimethylethanolamine + Pyrophosphate; catalysed by choline-phosphate cytidylyltransferase 1 (CCT1); EC 2.7.7.-
12. Cytidine triphosphate + Hydrogen Ion + N-methylethanolamine phosphate => CDP-N-methylethanolamine + Pyrophosphate; catalysed by choline-phosphate cytidylyltransferase 1 (CCT1); EC 2.7.7.57
13. Cytidine triphosphate + O-Phosphoethanolamine => CDP-Ethanolamine + Pyrophosphate; catalysed by ethanolamine-phosphate cytidylyltransferase (PECT1); EC 2.7.7.14
14. Water + PE(20:1(13Z)/22:0) => DG(20:1(13Z)/22:0/0:0) + O-Phosphoethanolamine; catalysed by non-specific phospholipase C4 (NPC4)
15. CDP-Ethanolamine + DG(20:1(13Z)/22:0/0:0) => Cytidine monophosphate + PE(20:1(13Z)/22:0); catalysed by choline/ethanolaminephosphotransferase 1 (AAPT1)
16. DG(20:1(13Z)/22:0/0:0) + CDP-Choline => Cytidine monophosphate + Hydrogen Ion + PC(20:1(13Z)/22:0); catalysed by choline/ethanolaminephosphotransferase 1 (AAPT1); EC 2.7.8.2
17. Transport: PC(20:1(13Z)/22:0) [Endoplasmic Reticulum] => PC(20:1(13Z)/22:0) [Cytoplasm]
18. Water + PC(20:1(13Z)/22:0) => Hydrogen Ion + Choline + PA(20:1(13Z)/22:0); catalysed by phospholipase D alpha (PLDALPHA1)
19. Water + PC(20:1(13Z)/22:0) => DG(20:1(13Z)/22:0/0:0) + Phosphorylcholine; catalysed by non-specific phospholipase C4 (NPC4)
20. CDP-N-dimethylethanolamine + DG(20:1(13Z)/22:0/0:0) => Cytidine monophosphate + Hydrogen Ion + PE-NMe2(20:1(13Z)/22:0); catalysed by choline/ethanolaminephosphotransferase 1 (AAPT1); EC 2.7.8.-
21. Transport: PE-NMe2(20:1(13Z)/22:0) [Cytoplasm] => PE-NMe2(20:1(13Z)/22:0) [Endoplasmic Reticulum]
22. PE-NMe2(20:1(13Z)/22:0) + S-Adenosylmethionine => S-Adenosylhomocysteine + PC(20:1(13Z)/22:0); catalysed by phosphatidyl-N-methylethanolamine N-methyltransferase (PLMT)
23. CDP-N-methylethanolamine + DG(20:1(13Z)/22:0/0:0) => Cytidine monophosphate + Hydrogen Ion + PE-NMe(20:1(13Z)/22:0); catalysed by choline/ethanolaminephosphotransferase 1 (AAPT1); EC 2.7.8.-
24. Transport: PE-NMe(20:1(13Z)/22:0) [Cytoplasm] => PE-NMe(20:1(13Z)/22:0) [Endoplasmic Reticulum]
25. PE-NMe(20:1(13Z)/22:0) + S-Adenosylmethionine => S-Adenosylhomocysteine + PE-NMe2(20:1(13Z)/22:0); catalysed by phosphatidyl-N-methylethanolamine N-methyltransferase (PLMT)
26. Hydrogen Ion + L-Serine => Ethanolamine + Carbon dioxide; catalysed by serine decarboxylase (EMB1075); EC 4.1.1.-

Proteins
choline-phosphate cytidylyltransferase 1 (CCT1, Q9ZV56); choline/ethanolamine kinase (CK1, Q9M9H6); serine decarboxylase (EMB1075, Q9MA74); phosphoethanolamine/phosphocholine phosphatase (PEPC1, Q9FZ62); phosphoethanolamine N-methyltransferase 1 (XPL1, Q9FR44); phospholipase D alpha (PLDALPHA1, Q38882); phosphatidyl-N-methylethanolamine N-methyltransferase (PLMT, Q9SAH5); phosphatidylserine decarboxylase proenzyme 3 (PSD3, A4GNA8); non-specific phospholipase C4 (NPC4, Q9SRQ7); choline/ethanolaminephosphotransferase 1 (AAPT1, O82567); ethanolamine-phosphate cytidylyltransferase (PECT1, Q9ZVI9)

Metabolites
Adenosine diphosphate; Adenosine triphosphate; CDP-Choline; CDP-Ethanolamine; CDP-N-dimethylethanolamine; CDP-N-methylethanolamine; Carbon dioxide; Choline; Cytidine monophosphate; Cytidine triphosphate; DG(20:1(13Z)/22:0/0:0); Ethanolamine; Hydrogen Ion; L-Serine; N-dimethylethanolamine phosphate; N-methylethanolamine phosphate; O-Phosphoethanolamine; PA(20:1(13Z)/22:0); PC(20:1(13Z)/22:0); PE(20:1(13Z)/22:0); PE-NMe(20:1(13Z)/22:0); PE-NMe2(20:1(13Z)/22:0); PS(20:1(13Z)/22:0); Phosphorylcholine; Pyrophosphate; S-Adenosylhomocysteine; S-Adenosylmethionine; Water